# Nucleotide metabolism - Neomoorella humiferrea
KEGG pathway mhui01232
Organism: Neomoorella humiferrea (Prokaryotes > Bacteria > Clostridia > Neomoorella)
Genes are placed on KEGG's reference pathway by orthology. The organism may not use every step.
Only part of this genome's gene assignments is listed here.
Class: Pathway map

## Pyrimidine ribonucleotide biosynthesis, UMP => UDP/UTP,CDP/CTP (module M00052, complete in this genome)
Step 1: UMP <=> UDP. ATP + UMP <=> ADP + UDP (R00158, EC 2.7.4.22). Catalysed by uridylate kinase: pyrH (MHLNE_10600).
Step 2: UDP <=> UTP. ATP + UDP <=> ADP + UTP (R00156, EC 2.7.4.6). Catalysed by nucleoside-diphosphate kinase: ndk (MHLNE_01170).
Step 3: UTP => CTP. ATP + UTP + Ammonia <=> ADP + Orthophosphate + CTP (R00571, EC 6.3.4.2). Catalysed by CTP synthase: pyrG (MHLNE_24890). Alternatively: ATP + UTP + L-Glutamine + H2O <=> ADP + Orthophosphate + CTP + L-Glutamate (R00573, EC 6.3.4.2). Catalysed by CTP synthase: pyrG.
Step 4: CTP <=> CDP. ATP + CDP <=> ADP + CTP (R00570, EC 2.7.4.6). Catalysed by nucleoside-diphosphate kinase: ndk.

## Adenine ribonucleotide biosynthesis, IMP => ADP,ATP (module M00049, complete in this genome)
Step 1: IMP => N6-(1,2-Dicarboxyethyl)-AMP. GTP + IMP + L-Aspartate <=> GDP + Orthophosphate + N6-(1,2-Dicarboxyethyl)-AMP (R01135, EC 6.3.4.4). Catalysed by adenylosuccinate synthase: purA (MHLNE_23920).
Step 2: N6-(1,2-Dicarboxyethyl)-AMP => AMP. N6-(1,2-Dicarboxyethyl)-AMP <=> Fumarate + AMP (R01083, EC 4.3.2.2). Catalysed by adenylosuccinate lyase: purB (MHLNE_21020).
Step 3: AMP <=> ADP. ATP + AMP <=> 2 ADP (R00127, EC 2.7.4.3). Catalysed by adenylate kinase: adk (MHLNE_25340).
Step 4: ADP <=> ATP. ATP + NDP <=> ADP + Nucleoside triphosphate (R00331, EC 2.7.4.6). Catalysed by nucleoside-diphosphate kinase: ndk.

## Guanine ribonucleotide biosynthesis, IMP => GDP,GTP (module M00050, partly present)
Step 1: IMP => Xanthosine 5'-phosphate. IMP + NAD+ + H2O <=> Xanthosine 5'-phosphate + NADH + H+ (R01130, EC 1.1.1.205). Catalysed by IMP dehydrogenase: guaB (MHLNE_11660).
Step 2: Xanthosine 5'-phosphate => GMP. ATP + Xanthosine 5'-phosphate + Ammonia <=> AMP + Diphosphate + GMP (R01230, EC 6.3.5.2). Catalysed by GMP synthase (glutamine-hydrolysing): guaA (MHLNE_21380). Alternatively: ATP + Xanthosine 5'-phosphate + L-Glutamine + H2O <=> AMP + Diphosphate + GMP + L-Glutamate (R01231, EC 6.3.5.2). Catalysed by GMP synthase (glutamine-hydrolysing): guaA.
Step 3: GMP <=> GDP. Reaction R00332.
Step 4: GDP <=> GTP. ATP + GDP <=> ADP + GTP (R00330, EC 2.7.4.6). Catalysed by nucleoside-diphosphate kinase: ndk.

## Deoxyribonucleotide biosynthesis, ADP/GDP/CDP/UDP => dATP/dGTP/dCTP/dUTP (module M00053, partly present)
Step 1: ADP => dADP. Reaction R02017.
Step 2: dADP <=> dATP. ATP + dADP <=> ADP + dATP (R01137, EC 2.7.4.6). Catalysed by nucleoside-diphosphate kinase: ndk.
Step 3: New starting compound: GDP => dGDP. Reaction R02019.
Step 4: dGDP <=> dGTP. ATP + dGDP <=> ADP + dGTP (R01857, EC 2.7.4.6). Catalysed by nucleoside-diphosphate kinase: ndk.
Step 5: New starting compound: CDP => dCDP. Reaction R02024.
Step 6: dCDP <=> dCTP. ATP + dCDP <=> ADP + dCTP (R02326, EC 2.7.4.6). Catalysed by nucleoside-diphosphate kinase: ndk.
Step 7: New starting compound: UDP <=> dUDP. Reaction R02018.
Step 8: dUDP <=> dUTP. ATP + dUDP <=> ADP + dUTP (R02331, EC 2.7.4.6). Catalysed by nucleoside-diphosphate kinase: ndk.

## Further reactions
* dUMP => dTMP. 5,10-Methylenetetrahydrofolate + dUMP + NADPH + H+ <=> Tetrahydrofolate + dTMP + NADP+ (R06613, EC 2.1.1.148). Catalysed by thymidylate synthase (FAD): thyX (MHLNE_25820).
* dTDP <=> dTTP. ATP + dTDP <=> ADP + dTTP (R02093, EC 2.7.4.6). Catalysed by nucleoside-diphosphate kinase: ndk.
* IMP => Inosine. IMP + H2O <=> Inosine + Orthophosphate (R01126, EC 3.1.3.5). Catalysed by 5'/3'-nucleotidase: surE (MHLNE_12070).
* AMP => Adenosine. AMP + H2O <=> Adenosine + Orthophosphate (R00183, EC 3.1.3.5). Catalysed by 5'/3'-nucleotidase: surE.
* Hypoxanthine => Xanthine. Hypoxanthine + NAD+ + H2O <=> Xanthine + NADH + H+ (R01768, EC 1.17.1.4). Catalysed by xanthine dehydrogenase molybdenum-binding subunit: xdhA (MHLNE_20330); xanthine dehydrogenase FAD-binding subunit: ndhF_1 (MHLNE_20320); xanthine dehydrogenase iron-sulfur-binding subunit: ndhS_1 (MHLNE_20310).
* GMP => Guanosine. GMP + H2O <=> Guanosine + Orthophosphate (R01227, EC 3.1.3.5). Catalysed by 5'/3'-nucleotidase: surE.
* Hypoxanthine => IMP. IMP + Diphosphate <=> Hypoxanthine + 5-Phospho-alpha-D-ribose 1-diphosphate (R01132, EC 2.4.2.8). Catalysed by hypoxanthine phosphoribosyltransferase: hpt (MHLNE_21390).
* dGMP => Deoxyguanosine. dGMP + H2O <=> Deoxyguanosine + Orthophosphate (R01968, EC 3.1.3.5). Catalysed by 5'/3'-nucleotidase: surE.
* Guanine => GMP. GMP + Diphosphate <=> Guanine + 5-Phospho-alpha-D-ribose 1-diphosphate (R01229, EC 2.4.2.22, 2.4.2.8). Catalysed by hypoxanthine phosphoribosyltransferase: hpt; xanthine phosphoribosyltransferase: xpt (MHLNE_03010).
* Cytosine => Uracil. Cytosine + H2O <=> Uracil + Ammonia (R00974, EC 3.5.4.1). Catalysed by cytosine/creatinine deaminase: atzC (MHLNE_04140).
* Uracil => UMP. UMP + Diphosphate <=> Uracil + 5-Phospho-alpha-D-ribose 1-diphosphate (R00966, EC 2.4.2.9). Catalysed by pyrimidine operon attenuation protein / uracil phosphoribosyltransferase: pyrR (MHLNE_08730).
* UMP => Uridine. UMP + H2O <=> Uridine + Orthophosphate (R00963, EC 3.1.3.5). Catalysed by 5'/3'-nucleotidase: surE.
* Uridine <=> Uracil. Uridine + Orthophosphate <=> Uracil + alpha-D-Ribose 1-phosphate (R01876, EC 2.4.2.2). Catalysed by pyrimidine-nucleoside phosphorylase: pdp (MHLNE_23490).
* CMP => Cytidine. CMP + H2O <=> Cytidine + Orthophosphate (R00511, EC 3.1.3.5). Catalysed by 5'/3'-nucleotidase: surE.
* Cytidine <=> Cytosine. Cytidine + Orthophosphate <=> Cytosine + alpha-D-Ribose 1-phosphate (R02296, EC 2.4.2.2). Catalysed by pyrimidine-nucleoside phosphorylase: pdp.
* dCMP => dUMP. dCMP + H2O <=> dUMP + Ammonia (R01663, EC 3.5.4.12). Catalysed by dCMP deaminase: tadA_2 (MHLNE_24690).
* dUMP => Deoxyuridine. dUMP + H2O <=> Deoxyuridine + Orthophosphate (R02102, EC 3.1.3.5). Catalysed by 5'/3'-nucleotidase: surE.
* dCMP => Deoxycytidine. dCMP + H2O <=> Deoxycytidine + Orthophosphate (R01664, EC 3.1.3.5). Catalysed by 5'/3'-nucleotidase: surE.
* dTMP => Thymidine. dTMP + H2O <=> Thymidine + Orthophosphate (R01569, EC 3.1.3.5). Catalysed by 5'/3'-nucleotidase: surE.
* Thymidine <=> Thymine. Thymidine + Orthophosphate <=> Thymine + 2-Deoxy-D-ribose 1-phosphate (R01570, EC 2.4.2.2). Catalysed by pyrimidine-nucleoside phosphorylase: pdp.
* Xanthine => Xanthosine 5'-phosphate. Xanthosine 5'-phosphate + Diphosphate <=> Xanthine + 5-Phospho-alpha-D-ribose 1-diphosphate (R02142, EC 2.4.2.22, 2.4.2.8). Catalysed by hypoxanthine phosphoribosyltransferase: hpt; xanthine phosphoribosyltransferase: xpt.
* Xanthosine 5'-phosphate => Xanthosine. Xanthosine 5'-phosphate + H2O <=> Xanthosine + Orthophosphate (R02719, EC 3.1.3.5). Catalysed by 5'/3'-nucleotidase: surE.
* ATP => dATP. ATP + Formate <=> dATP + CO2 + H2O (R11634, EC 1.1.98.6). Catalysed by ribonucleoside-triphosphate reductase (formate): nrdD (MHLNE_19060).
* GTP => dGTP. GTP + Formate <=> dGTP + CO2 + H2O (R11633, EC 1.1.98.6). Catalysed by ribonucleoside-triphosphate reductase (formate): nrdD.
* UTP => dUTP. UTP + Formate <=> dUTP + CO2 + H2O (R11635, EC 1.1.98.6). Catalysed by ribonucleoside-triphosphate reductase (formate): nrdD.
* CTP => dCTP. CTP + Formate <=> dCTP + CO2 + H2O (R11636, EC 1.1.98.6). Catalysed by ribonucleoside-triphosphate reductase (formate): nrdD.
* dIDP <=> dITP. ATP + dIDP <=> ADP + dITP (R03530, EC 2.7.4.6). Catalysed by nucleoside-diphosphate kinase: ndk.
* 2'-Deoxyinosine 5'-phosphate => Deoxyinosine. 2'-Deoxyinosine 5'-phosphate + H2O <=> Deoxyinosine + Orthophosphate (R12958, EC 3.1.3.5). Catalysed by 5'/3'-nucleotidase: surE.
* IDP <=> ITP. ATP + IDP <=> ADP + ITP (R00722, EC 2.7.4.6). Catalysed by nucleoside-diphosphate kinase: ndk.
* dAMP <=> dADP. ATP + dAMP <=> ADP + dADP (R01547, EC 2.7.4.3). Catalysed by adenylate kinase: adk.
* dAMP => Deoxyadenosine. dAMP + H2O <=> Deoxyadenosine + Orthophosphate (R02088, EC 3.1.3.5). Catalysed by 5'/3'-nucleotidase: surE.

## Modules complete in this genome
* Adenine ribonucleotide biosynthesis, IMP => ADP,ATP (M00049)
* Pyrimidine ribonucleotide biosynthesis, UMP => UDP/UTP,CDP/CTP (M00052)
